# Base excision repair - Corynebacterium pseudotuberculosis 1/06-A
KEGG pathway cod03410
Organism: Corynebacterium pseudotuberculosis 1/06-A (Prokaryotes > Bacteria > Actinomycetota > Corynebacterium)
Genes are placed on KEGG's reference pathway by orthology. The organism may not use every step.
Class: Genetic Information Processing > Replication and repair

## Genes
nth (Cp106_0201): Endonuclease III [K10773; EC 3.2.2.-, 4.2.99.18]
ung (Cp106_0902): Uracil-DNA glycosylase [K03648; EC 3.2.2.27]
mutY (Cp106_1727): A/G-specific DNA glycosylase [K03575; EC 3.2.2.31]
mutM1 (Cp106_1315): Formamidopyrimidine-DNA glycosylase [K10563; EC 3.2.2.23, 4.2.99.18]
mutM2 (Cp106_2001): Formamidopyrimidine-DNA glycosylase [K10563; EC 3.2.2.23, 4.2.99.18]
nei (Cp106_0621): DNA glycosylase [K05522; EC 3.2.2.-, 4.2.99.18]
tagA (Cp106_0087): DNA-3-methyladenine glycosylase 1 [K01246; EC 3.2.2.20]
mug (Cp106_0620): G/U mismatch-specific DNA glycosylase [K03649; EC 3.2.2.28]
Cp106_0450: Endonuclease/Exonuclease/phosphatase family [K01142; EC 3.1.11.2]
xthA (Cp106_1783): Exodeoxyribonuclease III [K01142; EC 3.1.11.2]
polA (Cp106_0914): DNA polymerase I [K02335; EC 2.7.7.7]
ligA (Cp106_0852): NAD-dependent DNA ligase LigA [K01972; EC 6.5.1.2]
